Pentose phosphate pathway in Levilactobacillus brevis EW
Subsystem of Lactobacillus_brevis_EW_SEED_model (opencobra/COBRA.papers), a genome-scale metabolic model of Levilactobacillus brevis EW. It holds 18 reactions and 26 genes.
The model file names no subsystems; reactions are grouped by the subsystem or pathway that their identifiers have in BiGG, VMH, KEGG or MetaCyc, so a group may be only a fragment of its pathway.

1. ATP:D-ribose 5-phosphotransferase (rxn00772_c0), EC 2.7.1.15
   ATP + D-Ribose <-> ADP + H+ + ribose-5-phosphate  (cytosol_0)
   Genes: LBLWJ_RS0113340 or LBLWJ_RS0108365

2. D ribose 5 phosphate aldose ketose isomerase (rxn00777_c0), EC 5.3.1.6
   ribose-5-phosphate <-> D-Ribulose5-phosphate  (cytosol_0)
   Genes: LBLWJ_RS0104655

3. D-Ribulose-5-phosphate 3-epimerase (rxn01116_c0), EC 5.1.3.1
   D-Ribulose5-phosphate <-> D-Xylulose5-phosphate  (cytosol_0)
   Genes: LBLWJ_RS0101900

4. D Xylulose 5 phosphate D glyceraldehyde 3 phosphate lyase adding phosphate acetyl phosphate forming (rxn01187_c0), EC 4.1.2.22, 4.1.2.9
   Phosphate + D-Xylulose5-phosphate -> H2O + Glyceraldehyde3-phosphate + Acetylphosphate  (cytosol_0)
   Genes: LBLWJ_RS0105155

5. 2 dehydro 3 deoxy D gluconate 6 phosphate D glyceraldehyde 3 phosphate lyase (rxn03884_c0), EC 4.1.2.-, 4.1.2.14
   2-Keto-3-deoxy-6-phosphogluconate <-> Pyruvate + Glyceraldehyde3-phosphate  (cytosol_0)
   Genes: (LBLWJ_RS0107000 or LBLWJ_RS0105985) and (LBLWJ_RS0105985 or LBLWJ_RS0107000)

6. sedoheptulose 7 phosphate D glyceraldehyde 3 phosphate glyceronetransferase (rxn01333_c0), EC 2.2.1.2
   Glyceraldehyde3-phosphate + Sedoheptulose7-phosphate <-> D-fructose-6-phosphate + D-Erythrose4-phosphate  (cytosol_0)
   Genes: LBLWJ_RS0100820

7. 2 deoxy D ribose 5 phosphate acetaldehyde lyase D glyceraldehyde 3 phosphate forming (rxn00784_c0), EC 4.1.2.4
   deoxyribose-5-phosphate <-> Acetaldehyde + Glyceraldehyde3-phosphate  (cytosol_0)
   Genes: LBLWJ_RS0112195

8. Sedoheptulose 7 phosphate D glyceraldehyde 3 phosphate glycolaldehyde transferase (rxn01200_c0), EC 2.2.1.1
   Glyceraldehyde3-phosphate + Sedoheptulose7-phosphate <-> ribose-5-phosphate + D-Xylulose5-phosphate  (cytosol_0)
   Genes: LBLWJ_RS0112960 or LBLWJ_RS0113345

9. ATP D ribose 5 phosphate diphosphotransferase (rxn00770_c0), EC 2.7.6.1
   ATP + ribose-5-phosphate <-> AMP + H+ + PRPP  (cytosol_0)
   Genes: LBLWJ_RS0105175 or LBLWJ_RS0113295

10. D-Ribose 1,5-phosphomutase (rxn00778_c0), EC 5.4.2.2, 5.4.2.7
   Ribose 1-phosphate <-> ribose-5-phosphate  (cytosol_0)
   Genes: LBLWJ_RS0109505 or LBLWJ_RS0112200

11. D arabino hex 3 ulose 6 phosphate formaldehyde lyase D ribulose 5 phosphate forming (rxn03643_c0), EC 4.1.2.43
   Formaldehyde + D-Ribulose5-phosphate <-> D-arabino-6-Phospho-hex-3-ulose  (cytosol_0)
   Genes: LBLWJ_RS0105365

12. ATP:2-dehydro-3-deoxy-D-gluconate 6-phosphotransferase (rxn01123_c0), EC 2.7.1.178, 2.7.1.45
   ATP + 2-keto-3-deoxygluconate <-> ADP + H+ + 2-Keto-3-deoxy-6-phosphogluconate  (cytosol_0)
   Genes: LBLWJ_RS0107060 or LBLWJ_RS0106995 or LBLWJ_RS0105990 or LBLWJ_RS0105370

13. 2-Deoxy-D-ribose 1-phosphate 1,5-phosphomutase (rxn01986_c0), EC 5.4.2.7
   deoxyribose-1-phosphate <-> deoxyribose-5-phosphate  (cytosol_0)
   Genes: LBLWJ_RS0112200 or LBLWJ_RS0109505

14. Deoxyribokinase (rxn01987_c0), EC 2.7.1.15
   ADP + H+ + deoxyribose-5-phosphate <-> ATP + Thyminose  (cytosol_0)
   Genes: LBLWJ_RS0113340 or LBLWJ_RS0108365

15. ATP:D-Gluconate 6-phosphotransferase (rxn01275_c0), EC 2.7.1.12
   ATP + GLCN <-> ADP + H+ + 6-Phospho-D-gluconate  (cytosol_0)
   Genes: LBLWJ_RS0106945 or LBLWJ_RS0112245

16. 6-Phospho-D-gluconate:NADP+ 2-oxidoreductase (decarboxylating) (rxn01115_c0), EC 1.1.1.351, 1.1.1.44
   NADP + 6-Phospho-D-gluconate -> NADPH + CO2 + D-Ribulose5-phosphate  (cytosol_0)
   Genes: LBLWJ_RS0107285 or LBLWJ_RS0106940

17. beta-D-Glucose-6-phosphate:NADP+ 1-oxoreductase (rxn01975_c0), EC 1.1.1.49
   NADP + beta-D-Glucose 6-phosphate <-> NADPH + H+ + 6-phospho-D-glucono-1-5-lactone  (cytosol_0)
   Genes: LBLWJ_RS0107265

18. 6-Phospho-D-glucono-1,5-lactone lactonohydrolase (rxn01476_c0), EC 3.1.1.31
   H2O + 6-phospho-D-glucono-1-5-lactone -> H+ + 6-Phospho-D-gluconate  (cytosol_0)
   Genes: LBLWJ_RS0110665

Genes: LBLWJ_RS0107000, LBLWJ_RS0105985, LBLWJ_RS0104655, LBLWJ_RS0113340, LBLWJ_RS0108365, LBLWJ_RS0107060, LBLWJ_RS0106995, LBLWJ_RS0105990, LBLWJ_RS0105370, LBLWJ_RS0101900, LBLWJ_RS0105365, LBLWJ_RS0110665, LBLWJ_RS0100820, LBLWJ_RS0112200, LBLWJ_RS0109505, LBLWJ_RS0112195, LBLWJ_RS0105175, LBLWJ_RS0113295, LBLWJ_RS0107285, LBLWJ_RS0106940, LBLWJ_RS0105155, LBLWJ_RS0112960, LBLWJ_RS0113345, LBLWJ_RS0106945, LBLWJ_RS0112245, LBLWJ_RS0107265